Exchange and demand reactions in Homo sapiens
Subsystem of iHBEC (MSBIDynamics/HMPV-Host-VBOF), a genome-scale metabolic model of Homo sapiens. It holds 274 reactions.

Boundary reactions, extracellular space, leaves the system: 10-formyltetrahydrofolate-[Glu](7); 10-Formyltetrahydrofolate; 13-cis-retinoyl glucuronide; 1 acyl phosphoglycerol; 24R,25-Dihyoxyvitamin D2; 24R,25-Dihydroxyvitamin D3; 2,4 dihydroxy nitrophenol; D-3-Amino-isobutanoate; 4mtolbutamide c; 4-Nitrophenol; 4-Nitrophenyl sulfate; 5alpha-Dihydrotestosterone glucuronide; 5homeprazole c; Heptaglutamyl folate (DHF); Heptaglutamyl folate (THF); Clupanodonic acid; R total 2 position; R total 3 position; N-Acetyl-D-glucosamine; ADPribose 2'-phosphate; Adrenaline; Aflatoxin c; Antipyrene c; Alpha-Pinene-oxide; (+)-alpha-Pinene; (-)-trans-carveol; Chtn c; CMP; Coumarin; 2H-1-Benzopyran-2-one; Ceramide 1-phosphate; Hydrogen cyanide; Diacylglycerol (homo sapiens); Docosa-4,7,10,13,16-pentaenoic acid (n-6); Dmantipyrine c; Bilirubin beta-diglucuronide; Bilirubin monoglucuronide; Biocyt c; 8,9 epxoy aflatoxin B1; Ebastine c; Hydroxylated ebastine; 17beta-estradiol 3-glucosiduronic acid; Estrone 3-glucosiduronic acid; Iron (Fe3+); Glycochenodeoxycholate; L-Fucose; Glycogen, structure 2 (glycogenin-1,6-{7[1,4-Glc], 4[1,4-Glc]}); Glycogen, structure 4 (glycogenin-1,6-{2[1,4-Glc], [1,4-Glc]}); Guanine; N-Acetyl-beta-D-glucosaminyl-1,2-alpha-D-mannosyl-1,3-(N-acetyl-beta-D-glucosaminyl-1,2-alpha-D-mannosyl-1,6)-(N-acetyl-beta-D-glucosaminyl-1,4)-beta-D-mannosyl-1,4-N-acetyl-beta-D-glucosaminyl-R; Umbelliferone; 7-Hydroxy-2H-1-Benzopyran-2-one; Nitric oxide; Naphthalene; 4,17 dihydroxy estradiol; Superoxide anion; I c; IDP; Omeprazole c; Naphthalene epoxide; Keratan sulfate I; Keratan sulfate I, degradation product 1; Phosphatidylcholine (homo sapiens); Perillyl alcohol; Phosphatidylglycerol (homo sapiens); Lactose; Leukotriene C4 ER; Linoelaidic acid (all trans C18:2); Prostaglandin D2; Prostaglandin E2; Prostaglandin F2alpha; Lysophosphatidylcholine (homo sapiens); Maltose; Phosphatidylserine (homo sapiens); 3-mercaptolactate-cysteine disulfide; Tetracosahexaenoic acid, n-3; Tetracosapentaenoic acid, n-3; Tetracosapentaenoic acid, n-6; PA6; Tetracosatetraenoic acid n-6; Thiamin monophosphate; Thiamin triphosphate; Thymine; Sl L c; Starch, structure 1 (1,6-{7[1,4-Glc], 4[1,4-Glc]}); Tolbutamide c; Starch, structure 2 (1,6-{2[1,4-Glc], [1,4-Glc]}); Triacylglycerol (homo sapiens); Triiodothyronine sulfate; Thromboxane A2; Tyramine O-sulfate; UTP; Cholesterol ester (from FULLR2); Cholesterol ester; 7-alpha,24(S)-Dihydroxycholesterol; 10-formyltetrahydrofolate-[Glu](5); 10-formyltetrahydrofolate-[Glu](6); Pentaglutamyl folate (DHF); Pentaglutamyl folate (THF); Haxglutamyl folate (DHF); Hexaglutamyl folate (THF); ADPribose; Acetylcholine; Dopamine; L-Cysteine; Deoxyadenosine; Deoxyinosine; D-Glucose; 5 L Glutamyl L alanine; Hyaluronan biosynthesis, precursor 1; Histamine extracellular; Hydroxide ion; Prostaglandin E1; De-Fuc form of PA6; Triiodothyronine.

Boundary reactions, extracellular space, both ways: 1 Methylnicotinamide; 25-Hydroxyvitamin D2; 2 Hydroxybutyrate; 2-Methylcitrate; 3,4-Dihydroxyphenylethyleneglycol; 3,4-Dihydroxy-L-phenylalanine; 3',5'-Cyclic GMP; L-3-Amino-isobutanoate; 3-Methylimidazoleacetic acid; 4hdebrisoquine c; 4-Hydroxyphenylacetate; 4-Pyridoxate; 5alpha-Dihydrotestosterone; 5-Formyltetrahydrofolate; 5-Hydroxy-L-tryptophan; 5-Methyltetrahydrofolate; L Cystine; Acetoacetate; Acetone; Adenine; ADP; Adrenic acid; L-Arabinose; Arachidic acid; L-Arginine; CAMP; Carbon monoxide; Creatine cytosol; Cytosine; Debrisoquine c; Chenodeoxyglycocholate; 7,8-Dihydrofolate; Dihomo-gamma-linolenic acid (n-6); Dopamine 3-O-sulfate; ATP; (R)-3-Hydroxybutanoate; Bilirubin cytosol; Biotin; Butyrate (n-C4:0); D-Glucosamine; Glycocholate; Eicosatetranoic acid; Elaidic acid; Estrone 3-sulfate; Ethanol; Fe2+; Folate; Formate; Glycine betaine; Oxidized glutathione; Reduced glutathione; GTP; L-Methionine; Nicotinate; Nicotinamide adenine dinucleotide; Nicotinamide adenine dinucleotide phosphate; Ammonium; Nervonic acid; Hexacosanoate n C260; L-Histidine; Heptadecanoate C170; Hypoxanthine; L-Isoleucine; Octadecanoate (n-C18:0); Octadecenoate (n-C18:1); Octanoate (n-C8:0); IMP; Ornithine; Oxalate; Phosphatidylethanolamine (homo sapiens); D-Lactate; L-Phenylalanine; L-Leucine; Lignoceric acid; Alpha-N-Phenylacetyl-L-glutamine; Limnen c; Phosphate; (R)-Pantothenate; Propionate (n-C3:0); Linoleic acid (all cis C18:2) n-6; Alpha-Linolenic acid, C18:3, n-3; Gamma-linolenic acid; Pentadecanoate C150; Pyridoxamine; Pyridoxine; Metanephrine; Taurine; Retinoate; Retinoyl glucuronide; Taurocholic acid; Thiocyanate; Taurochenodeoxycholate; D-Ribose; Thiamin; L-Threonine; Thymidine; L-Thyroxine; Serotonin; Timnodonic acid C20:5, n-3; Stearidonic acid C18:4, n-3; Succinate; L-Tryptophan; Tetradecanoate (n-C14:0); Uracil; Urate; Urea; Vaccenic acid; L-Valine; 4-Aminobutanoate; D-Alanine; L-Alanine; Acetate; Adenosine; AMP; Arachidonic acid; Calcium; L-Ascorbate; L-Asparagine; Cys Gly; Choline; Cholate c; L-Carnitine; Chsterol c; Cervonic acid, C22:6 n-3; Citrate; Chloride; Cytidine; Dehydroascorbate; GDP; D-Fructose; L-Glutamine; D-Galactose; L-Glutamate; Glycine; H2O; GMP; H+; Hyaluronan; Bicarbonate; Hexadecanoate (n-C16:0); Guanosine; Hydrogen peroxide; Myo-Inositol; Inosine; Potassium; L-Lactate; L-Lysine; Nicotinamide; D-Mannose; Norepinephrine.

Boundary reactions, extracellular space, both ways: Sodium; O2; L-Proline; D-Serine; L-Serine; Sulfate; 5,6,7,8-Tetrahydrofolate; L-Tyrosine; UDP; UMP; Uridine.